# Phosphatidylethanolamine Biosynthesis PE(18:2(9Z,12Z)/18:3(6Z,9Z,12Z)) (SMP0087685, PW088704)

Organism: Rattus norvegicus
Category: Metabolite Pathway / Metabolic
Propagated by homology from PW016168

## Steps
1. PC(18:2(9Z,12Z)/18:3(6Z,9Z,12Z)) + L-Serine => PS(18:2(9Z,12Z)/18:3(6Z,9Z,12Z)) + Choline; catalysed by Phosphatidylserine synthase 1 (Ptdss1); EC 2.7.8.-
2. Transport: PS(18:2(9Z,12Z)/18:3(6Z,9Z,12Z)) [Endoplasmic Reticulum Membrane] => PS(18:2(9Z,12Z)/18:3(6Z,9Z,12Z)) [Mitochondrial Inner Membrane]
3. PS(18:2(9Z,12Z)/18:3(6Z,9Z,12Z)) => Carbon dioxide + PE(18:2(9Z,12Z)/18:3(6Z,9Z,12Z)); catalysed by Phosphatidylserine decarboxylase proenzyme, mitochondrial (Pisd)
4. Transport: PE(18:2(9Z,12Z)/18:3(6Z,9Z,12Z)) [Endoplasmic Reticulum Membrane] => PE(18:2(9Z,12Z)/18:3(6Z,9Z,12Z)) [Mitochondrial Inner Membrane]
5. Ethanolamine + Adenosine triphosphate => Adenosine diphosphate + Hydrogen Ion + O-Phosphoethanolamine; catalysed by Choline/ethanolamine kinase (Chka); EC 2.7.1.82
6. Cytidine triphosphate + O-Phosphoethanolamine => CDP-Ethanolamine + Pyrophosphate; catalysed by Ethanolamine-phosphate cytidylyltransferase (Pcyt2); EC 2.7.7.14
7. DG(18:2(9Z,12Z)/18:3(6Z,9Z,12Z)/0:0) + CDP-Ethanolamine => Cytidine monophosphate + PE(18:2(9Z,12Z)/18:3(6Z,9Z,12Z)); catalysed by Cholinephosphotransferase 1 (Chpt1)

## Linked pathways
Phosphatidylcholine Biosynthesis via PC(18:2(9Z,12Z)/18:3(6Z,9Z,12Z))

## Proteins
Phosphatidylserine decarboxylase proenzyme, mitochondrial (Pisd, D3ZAW2); Phosphatidylserine synthase 1 (Ptdss1, Q5PQL5); Ethanolamine-phosphate cytidylyltransferase (Pcyt2, O88637); Choline kinase alpha (Chka, Q01134); Cholinephosphotransferase 1 (Chpt1, Q66H21)

## Metabolites
Adenosine diphosphate; Adenosine triphosphate; CDP-Ethanolamine; Carbon dioxide; Choline; Cytidine monophosphate; Cytidine triphosphate; DG(18:2(9Z,12Z)/18:3(6Z,9Z,12Z)/0:0); Ethanolamine; Hydrogen Ion; L-Serine; O-Phosphoethanolamine; PC(18:2(9Z,12Z)/18:3(6Z,9Z,12Z)); PE(18:2(9Z,12Z)/18:3(6Z,9Z,12Z)); PS(18:2(9Z,12Z)/18:3(6Z,9Z,12Z)); Pyrophosphate

## Description
Phosphatidylethanolamines (PE) are a class of phospholipids that incorporate a phosphoric acid headgroup into a diacylglycerol backbone. They are the second most abundant phospholipid in eukaryotic cell membranes, and contrary to phosphatidylcholine, it is concentrated with phosphatidylserine in the cell membrane's inner leaflet. In the visualization, all enzymes that are dark green in colour are membrane-localized. The first pathway synthesizes phosphatidylethanolamine from ethanolamine via the Kennedy pathway. First, the cytosol-localized enzyme choline/ethanolamine kinase catalyzes the conversion of choline into phosphocholine. Second, choline-phosphate cytidylyltransferase, localized to the endoplasmic reticulum membrane, catalyzes the conversion of phosphocholine to CDP-choline. Last, choline/ethanolaminephosphotransferase catalyzes phosphatidylcholine biosynthesis from CDP-choline. It requires either magnesium or manganese ions as cofactors. Phosphatidylethanolamine is also synthesized from phosphatidylserine at the mitochondrial inner membrane by phosphatidylserine decarboxylase. Phosphatidylserine, itself, is synthesized using a base-exchange reaction with phosphatidylcholine. This reaction is catalyzed by phosphatidylserine synthase which is located in the endoplasmic reticulum membrane.

## References
PMID 15057822, PMID 15632090, PMID 22673903, PMID 15489334, PMID 6862014, PMID 2618245